Cardiolipin Biosynthesis CL(14:0/18:1(9Z)/18:2(9Z,12Z)/18:3(9Z,12Z,15Z)) (SMP0083092, PW084110)

Organism: Caenorhabditis elegans
Category: Metabolic

Summary:
Cardiolipin (CL) is an important component of the inner mitochondrial membrane where it constitutes about 20% of the total lipid composition. It is essential for the optimal function of numerous enzymes that are involved in mitochondrial energy metabolism (Wikipedia). Cardiolipin biosynthesis occurs mainly in the mitochondria, but there also exists an alternative synthesis route for CDP-diacylglycerol that takes place in the endoplasmic reticulum. This second route may supplement this pathway. All membrane-localized enzymes are coloured dark green in the image. First, dihydroxyacetone phosphate (or glycerone phosphate) from glycolysis is used by the cytosolic enzyme glycerol-3-phosphate dehydrogenase [NAD(+)] to synthesize sn-glycerol 3-phosphate. Second, the mitochondrial outer membrane enzyme glycerol-3-phosphate acyltransferase esterifies an acyl-group to the sn-1 position of sn-glycerol 3-phosphate to form 1-acyl-sn-glycerol 3-phosphate (lysophosphatidic acid or LPA). Third, the enzyme 1-acyl-sn-glycerol-3-phosphate acyltransferase converts LPA into phosphatidic acid (PA or 1,2-diacyl-sn-glycerol 3-phosphate) by esterifying an acyl-group to the sn-2 position of the glycerol backbone. PA is then transferred to the inner mitochondrial membrane to continue cardiolipin synthesis. Fourth, magnesium-dependent phosphatidate cytidylyltransferase catalyzes the conversion of PA into CDP-diacylglycerol. Fifth, CDP-diacylglycerol--glycerol-3-phosphate 3-phosphatidyltransferase synthesizes phosphatidylglycerophosphate (PGP). Sixth, phosphatidylglycerophosphatase and protein-tyrosine phosphatase dephosphorylates PGP to form phosphatidylglycerol (PG). Last, cardiolipin synthase catalyzes the synthesis of cardiolipin by transferring a phosphatidyl group from a second CDP-diacylglycerol to PG.

Reactions and transport:
1. NADH + Dihydroxyacetone phosphate + Hydrogen Ion => NAD + Glycerol 3-phosphate; catalyst: Glycerol-3-phosphate dehydrogenase [NAD(+)], cytoplasmic (gpdh-2)
2. Tetradecanoyl-CoA + Glycerol 3-phosphate => Coenzyme A + LPA(14:0/0:0); catalyst: Probable glycerol-3-phosphate acyltransferase, mitochondrial (acl-6)
3. Oleoyl-CoA + LPA(14:0/0:0) => Coenzyme A + PA(14:0/18:1(9Z)); catalyst: Putative 1-acyl-sn-glycerol-3-phosphate acyltransferase acl-1 (acl-1)
4. Transport: PA(14:0/18:1(9Z)) [Mitochondrial Outer Membrane] => PA(14:0/18:1(9Z)) [Mitochondrial Inner Membrane]
5. Cytidine triphosphate + PA(14:0/18:1(9Z)) => CDP-DG(14:0/18:1(9Z)) + Pyrophosphate; catalyst: Phosphatidate cytidylyltransferase (cdgs-1); EC 2.7.7.41
6. CDP-DG(14:0/18:1(9Z)) + Glycerol 3-phosphate => Cytidine monophosphate + PGP(14:0/18:1(9Z)); catalyst: CDP-diacylglycerol--glycerol-3-phosphate 3-phosphatidyltransferase (pgs-1); EC 2.7.8.5
7. Water + PGP(14:0/18:1(9Z)) => PG(14:0/18:1(9Z)) + Phosphate; catalyst: Uncharacterized protein (F13D11.3)
8. PG(14:0/18:1(9Z)) + CDP-DG(18:2(9Z,12Z)/18:3(9Z,12Z,15Z)) => Cytidine monophosphate + CL(14:0/18:1(9Z)/18:2(9Z,12Z)/18:3(9Z,12Z,15Z)); catalyst: Probable cardiolipin synthase (CMP-forming) (crls-1)

Linked pathways:
Glycolysis via Dihydroxyacetone phosphate

Proteins:
Probable glycerol-3-phosphate dehydrogenase 2 (gpdh-2, P34517); Probable cardiolipin synthase (CMP-forming) (crls-1, O01916); Uncharacterized protein (F13D11.3, Q19388); CDP-diacylglycerol--glycerol-3-phosphate 3-phosphatidyltransferase (pgs-1, Q9BL79); Phosphatidate cytidylyltransferase (cdgs-1, P53439); Putative 1-acyl-sn-glycerol-3-phosphate acyltransferase acl-1 (acl-1, Q93841); Probable glycerol-3-phosphate acyltransferase, mitochondrial (acl-6, Q22949)

Metabolites:
CDP-DG(14:0/18:1(9Z)); CDP-DG(18:2(9Z,12Z)/18:3(9Z,12Z,15Z)); CL(14:0/18:1(9Z)/18:2(9Z,12Z)/18:3(9Z,12Z,15Z)); Coenzyme A; Cytidine monophosphate; Cytidine triphosphate; Dihydroxyacetone phosphate; Glycerol 3-phosphate; Hydrogen Ion; LPA(14:0/0:0); NAD; NADH; Oleoyl-CoA; PA(14:0/18:1(9Z)); PG(14:0/18:1(9Z)); PGP(14:0/18:1(9Z)); Phosphate; Pyrophosphate; Tetradecanoyl-CoA; Water